Pathway: Biosynthesis of nucleotide sugars - Cellulomonas dongxiuzhuiae
KEGG pathway cdon01250
Organism: Cellulomonas dongxiuzhuiae (Prokaryotes > Bacteria > Actinomycetota > Cellulomonas)
Derived from the reference map by orthology, which does not show that the pathway is active here.
Only part of this genome's gene assignments is listed here.
Class: Pathway map

[UDP-MurNAc biosynthesis, Fru-6P => UDP-MurNAc (module M00995, complete in this genome)]
(1) D-Fructose 6-phosphate => D-Glucosamine 6-phosphate. L-Glutamine + D-Fructose 6-phosphate <=> L-Glutamate + D-Glucosamine 6-phosphate (R00768, EC 2.6.1.16). Catalysed by glutamine---fructose-6-phosphate transaminase (isomerizing): KKR89_02470, glmS (KKR89_12930).
(2) D-Glucosamine 6-phosphate => alpha-D-Glucosamine 1-phosphate. alpha-D-Glucosamine 1-phosphate <=> D-Glucosamine 6-phosphate (R02060, EC 5.4.2.10). Catalysed by phosphoglucosamine mutase: KKR89_12960.
(3) alpha-D-Glucosamine 1-phosphate => N-Acetyl-alpha-D-glucosamine 1-phosphate. Acetyl-CoA + alpha-D-Glucosamine 1-phosphate <=> CoA + N-Acetyl-alpha-D-glucosamine 1-phosphate (R05332, EC 2.3.1.157). Catalysed by bifunctional UDP-N-acetylglucosamine pyrophosphorylase / glucosamine-1-phosphate N-acetyltransferase: glmU (KKR89_04330).
(4) N-Acetyl-alpha-D-glucosamine 1-phosphate => UDP-N-acetyl-alpha-D-glucosamine. UTP + N-Acetyl-alpha-D-glucosamine 1-phosphate <=> Diphosphate + UDP-N-acetyl-alpha-D-glucosamine (R00416, EC 2.7.7.23). Catalysed by bifunctional UDP-N-acetylglucosamine pyrophosphorylase / glucosamine-1-phosphate N-acetyltransferase: glmU.
(5) UDP-N-acetyl-alpha-D-glucosamine => UDP-N-acetyl-3-(1-carboxyvinyl)-D-glucosamine. Phosphoenolpyruvate + UDP-N-acetyl-alpha-D-glucosamine <=> UDP-N-acetyl-3-(1-carboxyvinyl)-D-glucosamine + Orthophosphate (R00660, EC 2.5.1.7). Catalysed by UDP-N-acetylglucosamine 1-carboxyvinyltransferase: murA (KKR89_11605).
(6) UDP-N-acetyl-3-(1-carboxyvinyl)-D-glucosamine => UDP-N-acetylmuramate. UDP-N-acetylmuramate + NAD+ <=> UDP-N-acetyl-3-(1-carboxyvinyl)-D-glucosamine + NADH + H+ (R03191, EC 1.3.1.98). Catalysed by UDP-N-acetylmuramate dehydrogenase: KKR89_13310. Alternatively: UDP-N-acetylmuramate + NADP+ <=> UDP-N-acetyl-3-(1-carboxyvinyl)-D-glucosamine + NADPH + H+ (R03192, EC 1.3.1.98). Catalysed by UDP-N-acetylmuramate dehydrogenase: KKR89_13310.

[UDP-Glc biosynthesis, Glc => UDP-Glc (module M00549, complete in this genome)]
(1) alpha-D-Glucose => alpha-D-Glucose 6-phosphate. ATP + alpha-D-Glucose <=> ADP + alpha-D-Glucose 6-phosphate (R01786, EC 2.7.1.2). Catalysed by glucokinase: KKR89_10480. Alternatively: Polyphosphate + alpha-D-Glucose <=> Polyphosphate + alpha-D-Glucose 6-phosphate (R02189, EC 2.7.1.63). Catalysed by polyphosphate glucokinase: KKR89_10750.
(2) alpha-D-Glucose 6-phosphate => D-Glucose 1-phosphate. D-Glucose 1-phosphate <=> alpha-D-Glucose 6-phosphate (R00959, EC 5.4.2.2). Catalysed by phosphoglucomutase: pgm (KKR89_16050).
(3) D-Glucose 1-phosphate => UDP-glucose. UTP + D-Glucose 1-phosphate <=> Diphosphate + UDP-glucose (R00289, EC 2.7.7.9). Catalysed by UTP--glucose-1-phosphate uridylyltransferase: KKR89_04195.

[dTDP-L-Rha biosynthesis, Glc-1P => dTDP-L-Rha (module M00793, complete in this genome)]
(1) D-Glucose 1-phosphate => dTDP-glucose. dTTP + D-Glucose 1-phosphate <=> Diphosphate + dTDP-glucose (R02328, EC 2.7.7.24). Catalysed by glucose-1-phosphate thymidylyltransferase: rfbA (KKR89_11790).
(2) dTDP-glucose => dTDP-4-oxo-6-deoxy-D-glucose. dTDP-glucose <=> dTDP-4-oxo-6-deoxy-D-glucose + H2O (R06513, EC 4.2.1.46). Catalysed by dTDP-glucose 4,6-dehydratase: KKR89_08685, rfbB (KKR89_11910).
(3) dTDP-4-oxo-6-deoxy-D-glucose <=> dTDP-4-dehydro-beta-L-rhamnose (R06514, EC 5.1.3.13). Catalysed by dTDP-4-dehydrorhamnose 3,5-epimerase: KKR89_11835.
(4) dTDP-4-dehydro-beta-L-rhamnose => dTDP-L-rhamnose. dTDP-L-rhamnose + NADP+ <=> dTDP-4-dehydro-beta-L-rhamnose + NADPH + H+ (R02777, EC 1.1.1.133). Catalysed by dTDP-4-dehydrorhamnose reductase: rfbD (KKR89_11820).

[GDP-Man biosynthesis, Fru-6P => GDP-Man (module M01000, complete in this genome)]
(1) D-Fructose 6-phosphate <=> D-Mannose 6-phosphate. D-Mannose 6-phosphate <=> D-Fructose 6-phosphate (R00772, EC 5.3.1.8). Catalysed by mannose-6-phosphate isomerase: manA (KKR89_11935).
(2) D-Mannose 6-phosphate <=> D-Mannose 1-phosphate (R01818, EC 5.4.2.8). Catalysed by phosphomannomutase: KKR89_05025.
(3) D-Mannose 1-phosphate => GDP-mannose. GTP + D-Mannose 1-phosphate <=> Diphosphate + GDP-mannose (R00885, EC 2.7.7.13). Catalysed by mannose-1-phosphate guanylyltransferase: KKR89_04965.

[GDP-L-Fuc biosynthesis, GDP-Man => GDP-L-Fuc (module M01016, complete in this genome)]
(1) GDP-mannose => GDP-4-dehydro-6-deoxy-D-mannose. GDP-mannose <=> GDP-4-dehydro-6-deoxy-D-mannose + H2O (R00888, EC 4.2.1.47). Catalysed by GDPmannose 4,6-dehydratase: gmd (KKR89_11885).
(2) GDP-4-dehydro-6-deoxy-D-mannose => GDP-L-fucose. GDP-L-fucose + NADP+ <=> GDP-4-dehydro-6-deoxy-D-mannose + NADPH + H+ (R05692, EC 1.1.1.271). Catalysed by GDP-L-fucose synthase: KKR89_11890.

[ADP-LDmanHep biosynthesis, sedoheptulose-7P => ADP-LDmanHep (module M00064, partly present)]
(1) Sedoheptulose 7-phosphate <=> D-glycero-beta-D-manno-Heptose 7-phosphate (R05645, EC 5.3.1.28). Catalysed by D-sedoheptulose 7-phosphate isomerase: KKR89_08705.
(2) D-glycero-beta-D-manno-Heptose 7-phosphate => D-glycero-beta-D-manno-Heptose 1,7-bisphosphate. ATP + D-glycero-beta-D-manno-Heptose 7-phosphate <=> ADP + D-glycero-beta-D-manno-Heptose 1,7-bisphosphate (R05646, EC 2.7.1.167). Catalysed by D-beta-D-heptose 7-phosphate kinase / D-beta-D-heptose 1-phosphate adenosyltransferase: KKR89_08700.
(3) D-glycero-beta-D-manno-Heptose 1,7-bisphosphate => D-glycero-beta-D-manno-Heptose 1-phosphate. Reaction R05647.
(4) D-glycero-beta-D-manno-Heptose 1-phosphate => ADP-D-glycero-beta-D-manno-heptose. ATP + D-glycero-beta-D-manno-Heptose 1-phosphate <=> Diphosphate + ADP-D-glycero-beta-D-manno-heptose (R05644, EC 2.7.7.70). Catalysed by D-beta-D-heptose 7-phosphate kinase / D-beta-D-heptose 1-phosphate adenosyltransferase: KKR89_08700.
(5) ADP-D-glycero-beta-D-manno-heptose => ADP-L-glycero-beta-D-manno-heptose. Reaction R05176.

[Further reactions]
  Sedoheptulose 7-phosphate <=> D-glycero-alpha-D-manno-Heptose 7-phosphate (R09769, EC 5.3.1.28). Catalysed by D-sedoheptulose 7-phosphate isomerase: KKR89_08705.
  UDP-glucose => UDP-glucuronate. UDP-glucose + H2O + 2 NAD+ <=> UDP-glucuronate + 2 NADH + 2 H+ (R00286, EC 1.1.1.22). Catalysed by UDPglucose 6-dehydrogenase: KKR89_03815, KKR89_16055.
  GDP-4-dehydro-6-deoxy-D-mannose => GDP-4-dehydro-3,6-dideoxy-alpha-D-mannose. GDP-4-dehydro-6-deoxy-D-mannose + L-Glutamate <=> GDP-4-dehydro-3,6-dideoxy-alpha-D-mannose + 2-Oxoglutarate + Ammonia (R11409, EC 4.2.1.168). Catalysed by GDP-4-dehydro-6-deoxy-alpha-D-mannose 3-dehydratase: KKR89_11895.
  alpha-D-Galactose => alpha-D-Galactose 1-phosphate. ATP + alpha-D-Galactose <=> ADP + alpha-D-Galactose 1-phosphate (R01092, EC 2.7.1.6). Catalysed by galactokinase: galK (KKR89_12465).
  UDP-glucose <=> UDP-alpha-D-galactose (R00291, EC 5.1.3.2). Catalysed by UDP-glucose 4-epimerase: galE (KKR89_14420).
  D-Glucose 1-phosphate => ADP-glucose. ATP + D-Glucose 1-phosphate <=> Diphosphate + ADP-glucose (R00948, EC 2.7.7.27). Catalysed by glucose-1-phosphate adenylyltransferase: KKR89_08260.
  alpha-D-Glucose 6-phosphate <=> D-Fructose 6-phosphate (R13199, EC 5.3.1.9). Catalysed by glucose-6-phosphate isomerase: pgi (KKR89_06365).
  D-Fructose => D-Fructose 6-phosphate. ATP + D-Fructose <=> ADP + D-Fructose 6-phosphate (R00760, EC 2.7.1.4). Catalysed by fructokinase: KKR89_04735.

[Modules complete in this genome]
  UDP-Glc biosynthesis, Glc => UDP-Glc (M00549)
  dTDP-L-Rha biosynthesis, Glc-1P => dTDP-L-Rha (M00793)
  UDP-GlcNAc biosynthesis, prokaryotes, Fru-6P => UDP-GlcNAc (M00909)
  UDP-MurNAc biosynthesis, Fru-6P => UDP-MurNAc (M00995)
  GDP-L-Fuc biosynthesis, GDP-Man => GDP-L-Fuc (M01016)
  GDP-Man biosynthesis, Fru-6P => GDP-Man (M01000)
